Cofactor and Prosthetic Group Biosynthesis in Escherichia coli (genome 562.58460)
Subsystem of BiGGr 562_58460, a genome-scale metabolic model of Escherichia coli (genome 562.58460). It holds 145 reactions and 132 genes.
The model file names no subsystems; reactions are grouped by the subsystem or pathway that their identifiers have in BiGG, VMH, KEGG or MetaCyc, so a group may be only a fragment of its pathway.

1. 3,4-Dihydroxy-2-butanone-4-phosphate synthase, EC 4.1.99.12
   D-ribulose 5-phosphate(2-) -> (2S)-2-hydroxy-3-oxobutyl phosphate(2-) + formate + hydron  (cytosol)
   Genes: OEPKEBMM_00681

2. 5-amino-6-(5-phosphoribosylamino)uracil reductase, EC 1.1.1.193
   5-amino-6-(5-phospho-D-ribosylamino)uracil(2-) + hydron + NADPH(4-) -> 5-amino-6-(5-phosphoribitylamino)uracil(2-) + NADP(3-)  (cytosol)
   Genes: OEPKEBMM_03324

3. pyrimidine phosphatase, EC 3.1.3.-, 3.1.3.104
   5-amino-6-(5-phosphoribitylamino)uracil(2-) + H2O -> 5-amino-6-(D-ribitylamino)uracil + phosphate  (cytosol)
   Genes: OEPKEBMM_02914 or OEPKEBMM_04346

4. glutathione oxidoreductase, EC 1.8.1.7
   glutathione disulfide(2-) + hydron + NADPH(4-) <-> 2 glutathionate(1-) + NADP(3-)  (cytosol)
   Genes: OEPKEBMM_00214

5. formaldehyde glutathione ligase (spontaneous), EC 4.4.1.22
   formaldehyde + glutathionate(1-) <-> S-(hydroxymethyl)glutathione(1-)  (cytosol)
   Genes: none (spontaneous)

6. formaldehyde dehydrogenase, EC 1.1.1, 1.1.1.284
   S-(hydroxymethyl)glutathione(1-) + NAD(1-) <-> S-formylglutathionate(1-) + hydron + NADH(2-)  (cytosol)
   Genes: OEPKEBMM_03377

7. S-Formylglutathione hydralase, EC 3.1.2.12
   S-formylglutathionate(1-) + H2O -> formate + glutathionate(1-) + hydron  (cytosol)
   Genes: OEPKEBMM_01506 or OEPKEBMM_03378

8. coproporphyrinogen oxidase (O2 required), EC 1.3.3.3
   coproporphyrinogen III(4-) + 2 hydron + dioxygen -> 2 CO2 + 2 H2O + protoporphyrinogen(2-)  (cytosol)
   Genes: OEPKEBMM_01239

9. protoporphyrinogen oxidase (aerobic), EC 1.3.3.4
   1.5 dioxygen + protoporphyrinogen(2-) -> 3 H2O + protoporphyrinate  (cytosol)
   Genes: OEPKEBMM_04311

10. Ferrochelatase, EC 4.99.1.1
   iron(2+) + protoporphyrinate -> 2 hydron + ferroheme b(2-)  (cytosol)
   Genes: OEPKEBMM_03264 or OEPKEBMM_01244 or OEPKEBMM_02696

11. uroporphyrinogen decarboxylase (uroporphyrinogen III), EC 4.1.1.37
   4 hydron + uroporphyrinogen III(8-) -> 4 CO2 + coproporphyrinogen III(4-)  (cytosol)
   Genes: OEPKEBMM_04159

12. Oxygen Independent coproporphyrinogen-III oxidase, EC 1.3.98.3, 1.3.99.22
   2 (S)-S-adenosyl-L-methionine + coproporphyrinogen III(4-) -> 2 CO2 + 2 5'-deoxyadenosine + 2 L-methionine + protoporphyrinogen(2-)  (cytosol)
   Genes: OEPKEBMM_04294

13. 5'-deoxyadenosine nuclosidase
   5'-deoxyadenosine + H2O -> 5-deoxy-D-ribose + adenine  (cytosol)
   Genes: OEPKEBMM_03609

14. protoporphyrinogen oxidase (anaerobic), EC 1.3.3.4
   3 fumarate(2-) + protoporphyrinogen(2-) -> protoporphyrinate + 3 succinate(2-)  (cytosol)
   Genes: OEPKEBMM_04311

15. thiamine-phosphate diphosphorylase, EC 2.5.1.3
   4-amino-2-methyl-5-diphosphonatooxymethylpyrimidine(3-) + 4-methyl-5-(2-phosphonatooxyethyl)thiazole(2-) + hydron -> diphosphate(3-) + thiamine(1+) monophosphate(2-)  (cytosol)
   Genes: OEPKEBMM_04163

16. (L-seryl)adenylate synthase
   ATP(4-) + hydron + L-serine <-> diphosphate(3-) + L-seryl-AMP  (cytosol)
   Genes: OEPKEBMM_03171

17. enterochelin synthase
   3 2,3-dihydroxybenzoyl 5'-adenylate(1-) + 3 L-seryl-AMP -> 6 adenosine 5'-monophosphate(2-) + enterobactin + 9 hydron  (cytosol)
   Genes: OEPKEBMM_03175

18. phosphopantothenoylcysteine decarboxylase, EC 4.1.1.36
   N-[(R)-4-phosphonatopantothenoyl]-L-cysteinate(3-) + hydron -> CO2 + D-pantetheine 4'-phosphate(2-)  (cytosol)
   Genes: OEPKEBMM_00074

19. pantetheine-phosphate adenylyltransferase, EC 2.7.7.3
   ATP(4-) + hydron + D-pantetheine 4'-phosphate(2-) -> 3'-dephospho-CoA(2-) + diphosphate(3-)  (cytosol)
   Genes: OEPKEBMM_00079

20. dephospho-CoA kinase, EC 2.7.1.24
   ATP(4-) + 3'-dephospho-CoA(2-) -> ADP(3-) + coenzyme A(4-) + hydron  (cytosol)
   Genes: OEPKEBMM_03661

21. ThDP adenylyl transferase, EC 2.7.7
   ADP(3-) + hydron + thiamine(1+) diphosphate(3-) -> adenosine thiamine triphosphate(2-) + phosphate  (cytosol)

22. o-succinylbenzoate-CoA ligase, EC 6.2.1.26
   ATP(4-) + coenzyme A(4-) + 2-succinatobenzoate -> adenosine 5'-monophosphate(2-) + diphosphate(3-) + 4-(2-carboxyphenyl)-4-oxobutanoyl-CoA(5-)  (cytosol)
   Genes: OEPKEBMM_01403

23. 1,4-dihydroxy-2-napthoyl-CoA synthase
   hydron + 4-(2-carboxyphenyl)-4-oxobutanoyl-CoA(5-) -> 1,4-dihydroxy-2-naphthoyl-CoA(4-) + H2O  (cytosol)
   Genes: OEPKEBMM_01401

24. 1,4-dihydroxy-2-napthoyl-CoA thioesterase
   1,4-dihydroxy-2-naphthoyl-CoA(4-) + H2O -> coenzyme A(4-) + 1,4-dihydroxy-2-naphthoate + hydron  (cytosol)
   Genes: OEPKEBMM_02018

25. 1,4-dihydroxy-2-naphthoate octaprenyltransferase, EC 2.5.1.74
   1,4-dihydroxy-2-naphthoate + hydron + all-trans-octaprenyl diphosphate(3-) -> 2-demethylmenaquinol-8 + CO2 + diphosphate(3-)  (cytosol)
   Genes: OEPKEBMM_04225

26. S-adenosylmethione:2-demthylmenaquinole methyltransferase (menaquinone 8), EC 2.1.1.163
   2-demethylmenaquinol-8 + (S)-S-adenosyl-L-methionine -> S-adenosyl-L-homocysteine zwitterion + hydron + menaquinol-8  (cytosol)
   Genes: OEPKEBMM_04326

27. nicotinamide-nucleotide adenylyltransferase, EC 2.7.7.1, 2.7.7.18
   ATP(4-) + hydron + NMN(-) -> NAD(1-) + diphosphate(3-)  (cytosol)
   Genes: OEPKEBMM_03773 or OEPKEBMM_03118

28. NAD kinase, EC 2.7.1.23
   ATP(4-) + NAD(1-) -> ADP(3-) + hydron + NADP(3-)  (cytosol)
   Genes: OEPKEBMM_01062

29. 2,3-dihydro-2,3-dihydroxybenzoate dehydrogenase, EC 1.3.1.28
   2,3-dihydroxy-2,3-dihydrobenzoate + NAD(1-) <-> 2,3-dihydroxybenzoate + hydron + NADH(2-)  (cytosol)
   Genes: OEPKEBMM_03161

30. 2,3-dihydroxybenzoate adenylate synthase, EC 2.7.7.58
   2,3-dihydroxybenzoate + ATP(4-) + hydron -> 2,3-dihydroxybenzoyl 5'-adenylate(1-) + diphosphate(3-)  (cytosol)
   Genes: OEPKEBMM_03163

31. 1-deoxy-D-xylulose 5-phosphate synthase, EC 2.2.1.7
   glyceraldehyde 3-phosphate(2-) + hydron + pyruvate -> CO2 + 1-deoxy-D-xylulose 5-phosphate(2-)  (cytosol)
   Genes: OEPKEBMM_03318

32. 1-deoxy-D-xylulose reductoisomerase, EC 1.1.1.267
   1-deoxy-D-xylulose 5-phosphate(2-) + hydron + NADPH(4-) -> 2-C-methyl-D-erythritol 4-phosphate(2-) + NADP(3-)  (cytosol)
   Genes: OEPKEBMM_03596

33. 2-C-methyl-D-erythritol 4-phosphate cytidylyltransferase, EC 2.7.7.60
   2-C-methyl-D-erythritol 4-phosphate(2-) + CTP(4-) + hydron -> 4-CDP-2-C-methyl-D-erythritol(2-) + diphosphate(3-)  (cytosol)
   Genes: OEPKEBMM_00958

34. 4-(cytidine 5'-diphospho)-2-C-methyl-D-erythritol kinase, EC 2.7.1.148
   4-CDP-2-C-methyl-D-erythritol(2-) + ATP(4-) -> 4-CDP-2-C-methyl-D-erythritol 2-phosphate(4-) + ADP(3-) + hydron  (cytosol)
   Genes: OEPKEBMM_02517

35. 2-C-methyl-D-erythritol 2,4-cyclodiphosphate synthase, EC 4.6.1.12
   4-CDP-2-C-methyl-D-erythritol 2-phosphate(4-) -> 2-C-methyl-D-erythritol 2,4-cyclic diphosphate(2-) + cytidine 5'-monophosphate(2-)  (cytosol)
   Genes: OEPKEBMM_00959

36. nicotinate-nucleotide diphosphorylase (carboxylating), EC 2.4.2.19
   2 hydron + 5-O-phosphonato-alpha-D-ribofuranosyl diphosphate(5-) + quinolinate(2-) -> CO2 + nicotinate D-ribonucleotide(2-) + diphosphate(3-)  (cytosol)
   Genes: OEPKEBMM_03655

37. Nicotinate-nucleotide dimethylbenzimidazole phosphoribosyltransferase, EC 2.4.2.21
   5,6-dimethylbenzimidazole + nicotinate D-ribonucleotide(2-) -> alpha-ribazole 5'-phosphate(2-) + hydron + nicotinate  (cytosol)
   Genes: OEPKEBMM_01685

38. alpha-ribazole 5-phosphate phosphatase, EC 3.1.3.73
   alpha-ribazole 5'-phosphate(2-) + H2O -> phosphate + alpha-ribazole  (cytosol)
   Genes: OEPKEBMM_03119

39. Adenosylcobalamin 5'-phosphate synthase, EC 2.7.8.26
   adenosylcobinamide guanosyl diphosphate(1-) + alpha-ribazole -> cobamamide + guanosine 5'-monophosphate(2-) + hydron  (cytosol)
   Genes: OEPKEBMM_01684

40. cob(I)alamin adenosyltransferase, EC 2.5.1.17
   ATP(4-) + cob(I)alamin(1-) + hydron <-> cobamamide + triphosphate(4-)  (cytosol)
   Genes: OEPKEBMM_02453

41. Cobinamide adenyltransferase, EC 2.5.1.17
   ATP(4-) + cobinamide + hydron <-> adenosylcobinamide + triphosphate(4-)  (cytosol)
   Genes: OEPKEBMM_02453

42. Adenosyl cobinamide kinase, EC 2.7.1.156
   adenosylcobinamide + ATP(4-) -> adenosylcobinamide phosphate(1-) + ADP(3-) + hydron  (cytosol)
   Genes: OEPKEBMM_01683

43. Adenosyl cobinamide phosphate guanyltransferase, EC 2.7.7.62
   adenosylcobinamide phosphate(1-) + GTP(4-) + hydron -> adenosylcobinamide guanosyl diphosphate(1-) + diphosphate(3-)  (cytosol)
   Genes: OEPKEBMM_01683

44. Octaprenyl-hydroxybenzoate decarboxylase, EC 4.1.1.98
   4-hydroxy-3-octaprenylbenzoate + hydron -> 2-octaprenylphenol + CO2  (cytosol)
   Genes: OEPKEBMM_01353

45. 2-Octaprenylphenol hydroxylase (anaerobic)
   2-octaprenylphenol + 2 ATP(4-) + 3 H2O + NAD(1-) -> 3-(all-trans-octaprenyl)benzene-1,2-diol + 2 ADP(3-) + 3 hydron + NADH(2-) + 2 phosphate  (cytosol)

46. 2-octaprenyl-6-hydroxyphenol methylase, EC 2.1.1.222
   3-(all-trans-octaprenyl)benzene-1,2-diol + (S)-S-adenosyl-L-methionine -> 2-methoxy-6-(all-trans-octaprenyl)phenol + S-adenosyl-L-homocysteine zwitterion + hydron  (cytosol)
   Genes: OEPKEBMM_01429

47. 2-octaprenyl-6-methoxyphenol hydroxylase (NADPH)
   2-methoxy-6-(all-trans-octaprenyl)phenol + hydron + NADPH(4-) + dioxygen -> 6-methoxy-2-octaprenylhydroquinone + H2O + NADP(3-)  (cytosol)
   Genes: OEPKEBMM_00810

48. 2-Octaprenyl-6-methoxy-benzoquinol methylase, EC 2.1.1.201
   6-methoxy-2-octaprenylhydroquinone + (S)-S-adenosyl-L-methionine -> 5-methoxy-2-methyl-3-octaprenylhydroquinone + S-adenosyl-L-homocysteine zwitterion + hydron  (cytosol)
   Genes: OEPKEBMM_04326

49. 2-Octaprenyl-3-methyl-6-methoxy-1,4-benzoquinol hydroxylase (anaerobic)
   5-methoxy-2-methyl-3-octaprenylhydroquinone + 2 ATP(4-) + 3 H2O + NAD(1-) -> 3-demethylubiquinol-8 + 2 ADP(3-) + 3 hydron + NADH(2-) + 2 phosphate  (cytosol)

50. 3-Dimethylubiquinonol 3-methyltransferase, EC 2.1.1.64
   3-demethylubiquinol-8 + (S)-S-adenosyl-L-methionine -> S-adenosyl-L-homocysteine zwitterion + hydron + ubiquinol-8  (cytosol)
   Genes: OEPKEBMM_01429

51. 1-hydroxy-2-methyl-2-(E)-butenyl 4-diphosphate reductase (dmpp), EC 1.17.1.2
   (2E)-4-hydroxy-3-methylbut-2-enyl diphosphate(3-) + hydron + NADH(2-) -> prenyl diphosphate(3-) + H2O + NAD(1-)  (cytosol)
   Genes: OEPKEBMM_03734

52. dimethylallyltranstransferase, EC 2.5.1.1
   prenyl diphosphate(3-) + isopentenyl diphosphate(3-) -> geranyl diphosphate(3-) + diphosphate(3-)  (cytosol)
   Genes: OEPKEBMM_03317

53. geranyltranstransferase, EC 2.5.1.10
   geranyl diphosphate(3-) + isopentenyl diphosphate(3-) -> 2-trans,6-trans-farnesyl diphosphate(3-) + diphosphate(3-)  (cytosol)
   Genes: OEPKEBMM_03317

54. Undecaprenyl diphosphate synthase, EC 2.5.1, 2.5.1.31, 2.5.1.
   2-trans,6-trans-farnesyl diphosphate(3-) + 8 isopentenyl diphosphate(3-) -> 8 diphosphate(3-) + ditrans,polycis-undecaprenyl diphosphate(3-)  (cytosol)
   Genes: OEPKEBMM_03595

55. Octaprenyl pyrophosphate synthase, EC 2.5.1.90
   2-trans,6-trans-farnesyl diphosphate(3-) + 5 isopentenyl diphosphate(3-) -> all-trans-octaprenyl diphosphate(3-) + 5 diphosphate(3-)  (cytosol)
   Genes: OEPKEBMM_00554

56. Hydroxybenzoate octaprenyltransferase, EC 2.5.1.39
   4-hydroxybenzoate + all-trans-octaprenyl diphosphate(3-) -> 4-hydroxy-3-octaprenylbenzoate + diphosphate(3-)  (cytosol)
   Genes: OEPKEBMM_04112

57. isopentenyl-diphosphate D-isomerase, EC 5.3.3.2
   isopentenyl diphosphate(3-) <-> prenyl diphosphate(3-)  (cytosol)
   Genes: OEPKEBMM_00828

58. NAD nucleosidase, EC 3.2.2.5, 3.2.2.6, 3.5.1.-
   H2O + NAD(1-) -> ADP-D-ribose(2-) + hydron + nicotinamide  (cytosol)

59. 1-hydroxy-2-methyl-2-(E)-butenyl 4-diphosphate reductase (ipdp), EC 1.17.1.2
   (2E)-4-hydroxy-3-methylbut-2-enyl diphosphate(3-) + hydron + NADH(2-) -> H2O + isopentenyl diphosphate(3-) + NAD(1-)  (cytosol)
   Genes: OEPKEBMM_03734

60. Pyridoxine 5'-phosphate synthase
   1-deoxy-D-xylulose 5-phosphate(2-) + NAD(1-) + 4-(phosphonatooxy)-L-threonine(2-) -> CO2 + 2 H2O + hydron + NADH(2-) + pyridoxine 5'-phosphate(2-) + phosphate  (cytosol)
   Genes: OEPKEBMM_01110 and OEPKEBMM_03710

61. diaminohydroxyphosphoribosylaminopryrimidine deaminase (25drapp), EC 3.5.4.26
   2,5-diamino-6-(1-D-ribosylamino)pyrimidin-4(3H)-one 5'-phosphate(2-) + H2O + hydron -> 5-amino-6-(5-phospho-D-ribosylamino)uracil(2-) + ammonium  (cytosol)
   Genes: OEPKEBMM_03324

62. aspartate 1-decarboxylase, EC 4.1.1.11, 4.1.1.15
   L-aspartate(1-) + hydron -> beta-alanine + CO2  (cytosol)
   Genes: OEPKEBMM_03633

63. pantothenate synthase, EC 6.3.2.1
   beta-alanine + ATP(4-) + (R)-pantoate -> adenosine 5'-monophosphate(2-) + hydron + (R)-pantothenate + diphosphate(3-)  (cytosol)
   Genes: OEPKEBMM_03631

64. Biotin sulfoxide reductase, EC 1.-.-.-
   biotinate sulfoxide(1-) + hydron + NADPH(4-) -> biotinate + H2O + NADP(3-)  (cytosol)
   Genes: OEPKEBMM_00160

65. NADP phosphatase, EC 3.1.3.-, 3.1.3.1, 3.1.3.2
   H2O + NADP(3-) -> NAD(1-) + phosphate  (cytosol)

66. Erythrose 4-phosphate dehydrogenase, EC 1.2.1.72
   D-erythrose 4-phosphate(2-) + H2O + NAD(1-) <-> 4-O-phosphonato-D-erythronate(3-) + 2 hydron + NADH(2-)  (cytosol)
   Genes: OEPKEBMM_00791 or OEPKEBMM_01927 or OEPKEBMM_02334

67. Erythronate 4-phosphate (4per) dehydrogenase, EC 1.1.1.290
   4-O-phosphonato-D-erythronate(3-) + NAD(1-) <-> hydron + NADH(2-) + (R)-3-hydroxy-2-oxo-4-(phosphonatoooxy)butanoate  (cytosol)
   Genes: OEPKEBMM_01344

68. Biotin sulfoxide reductase
   biotinate sulfoxide(1-) + hydron + NADH(2-) -> biotinate + H2O + NAD(1-)  (cytosol)
   Genes: OEPKEBMM_00160

69. pyridoxine 5'-phosphate oxidase (anaerboic
   NAD(1-) + pyridoxine 5'-phosphate(2-) -> hydron + NADH(2-) + pyridoxal 5'-phosphate(2-)  (cytosol)

70. flavin reductase, EC 1.5.1.30, 1.5.1.41
   hydron + NADPH(4-) + riboflavin -> NADP(3-) + 1,5-dihydroriboflavin  (cytosol)
   Genes: OEPKEBMM_04317 or (OEPKEBMM_00941 and OEPKEBMM_00942)

71. dihydrofolate reductase, EC 1.5.1.3
   dihydrofolate(2-) + hydron + NADPH(4-) <-> NADP(3-) + (6S)-5,6,7,8-tetrahydrofolate(2-)  (cytosol)
   Genes: OEPKEBMM_02104 or OEPKEBMM_03714

72. 2-dehydropantoate 2-reductase, EC 1.1.1.169
   2-dehydropantoate + hydron + NADPH(4-) -> NADP(3-) + (R)-pantoate  (cytosol)
   Genes: OEPKEBMM_03313 or OEPKEBMM_04384

73. flavin reductase (NAD), EC 1.5.1.36, 1.5.1.41
   hydron + NADH(2-) + riboflavin -> NAD(1-) + 1,5-dihydroriboflavin  (cytosol)
   Genes: OEPKEBMM_04317

74. 7-cyano-7-deazaguanine reductase, EC 1.7.1.13
   3 hydron + 2 NADPH(4-) + 7-cyano-7-deazaguanine -> 2 NADP(3-) + 7-ammoniomethyl-7-deazaguanine  (cytosol)
   Genes: OEPKEBMM_03972

75. 7-deaza-7-carboxyguanine synthase, EC 4.3.99.3
   5,6,7,8-tetrahydropterin-6-carboxylate + hydron -> 7-carboxylato-7-deazaguanine + ammonium  (cytosol)

76. 7-cyano-7-carbaguanine synthase, EC 6.3.4.20
   ATP(4-) + 7-carboxylato-7-deazaguanine + ammonium -> ADP(3-) + H2O + hydron + phosphate + 7-cyano-7-deazaguanine  (cytosol)
   Genes: OEPKEBMM_03294

77. Dihydromonapterin reductase
   7,8-dihydromonapterin + hydron + NADPH(4-) -> NADP(3-) + tetrahydromonapterin  (cytosol)
   Genes: OEPKEBMM_02104

78. 2-succinyl-5-enolpyruvyl-6-hydroxy-3-cyclohexene-1-carboxylate synthase, EC 2.2.1.9
   2-oxoglutarate(2-) + hydron + isochorismate(2-) -> (1R,2S,5S,6S)-2-(3-carboxylatopropanoyl)-5-[(1-carboxylatovinyl)oxy]-6-hydroxycyclohex-3-ene-1-carboxylate + CO2  (cytosol)
   Genes: OEPKEBMM_01399

79. 2-succinyl-6-hydroxy-2,4-cyclohexadiene 1-carboxylate synthase, EC 4.2.99.20
   (1R,2S,5S,6S)-2-(3-carboxylatopropanoyl)-5-[(1-carboxylatovinyl)oxy]-6-hydroxycyclohex-3-ene-1-carboxylate -> (1R,6R)-2-(3-carboxylatopropanoyl)-6-hydroxycyclohexa-2,4-diene-1-carboxylate + pyruvate  (cytosol)
   Genes: OEPKEBMM_01400

80. O-succinylbenzoate-CoA synthase, EC 4.2.1.113
   (1R,6R)-2-(3-carboxylatopropanoyl)-6-hydroxycyclohexa-2,4-diene-1-carboxylate -> H2O + 2-succinatobenzoate  (cytosol)
   Genes: OEPKEBMM_01402

81. 2-Octaprenyl-3-methyl-6-methoxy-1,4-benzoquinol hydroxylase (NADPHl)
   5-methoxy-2-methyl-3-octaprenylhydroquinone + hydron + NADPH(4-) + dioxygen -> 3-demethylubiquinol-8 + H2O + NADP(3-)  (cytosol)
   Genes: OEPKEBMM_03096

82. 2-Octaprenylphenol hydroxylase (NADPH)
   2-octaprenylphenol + hydron + NADPH(4-) + dioxygen -> 3-(all-trans-octaprenyl)benzene-1,2-diol + H2O + NADP(3-)  (cytosol)
   Genes: OEPKEBMM_00811

83. alanine transaminase
   L-alanine + pyridoxal 5'-phosphate(2-) -> pyridoxamine 5'-phosphate(1-) + pyruvate  (cytosol)
   Genes: OEPKEBMM_02886 or OEPKEBMM_01123

84. pyridoxamine 5'-phosphate oxidase, EC 1.4.3.5
   H2O + dioxygen + pyridoxamine 5'-phosphate(1-) -> hydrogen peroxide + ammonium + pyridoxal 5'-phosphate(2-)  (cytosol)
   Genes: OEPKEBMM_02068

85. D-alanine transaminase
   D-alanine + pyridoxal 5'-phosphate(2-) -> pyridoxamine 5'-phosphate(1-) + pyruvate  (cytosol)
   Genes: OEPKEBMM_01123 or OEPKEBMM_02886

86. hypothetical enyme, EC 3.1.3.74
   H2O + pyridoxamine 5'-phosphate(1-) -> phosphate + pyridoxaminium(1+)  (cytosol)

87. Pyridoxal 5-phosphate phosphatase, EC 3.1.3.74
   H2O + pyridoxal 5'-phosphate(2-) -> phosphate + pyridoxal  (cytosol)
   Genes: OEPKEBMM_03292 or OEPKEBMM_04333 or OEPKEBMM_02994 or OEPKEBMM_03087

88. O-Phospho-4-hydroxy-L-threonine:2-oxoglutarate aminotransferase, EC 2.6.1.52
   L-glutamate(1-) + (R)-3-hydroxy-2-oxo-4-(phosphonatoooxy)butanoate <-> 2-oxoglutarate(2-) + 4-(phosphonatooxy)-L-threonine(2-)  (cytosol)
   Genes: OEPKEBMM_02808

89. pantothenate kinase, EC 2.7.1.33
   ATP(4-) + (R)-pantothenate -> (R)-4'-phosphonatopantothenate(3-) + ADP(3-) + hydron  (cytosol)
   Genes: OEPKEBMM_04182

90. Pyridoxine 5-phosphate phosphatase, EC 3.1.3.74
   H2O + pyridoxine 5'-phosphate(2-) -> phosphate + pyridoxine  (cytosol)
   Genes: OEPKEBMM_02994

91. pyridoxine kinase, EC 2.7.1.35
   ATP(4-) + pyridoxine -> ADP(3-) + hydron + pyridoxine 5'-phosphate(2-)  (cytosol)
   Genes: OEPKEBMM_01256

92. pyridoxine 5'-phosphate oxidase, EC 1.4.3.5
   dioxygen + pyridoxine 5'-phosphate(2-) -> hydrogen peroxide + pyridoxal 5'-phosphate(2-)  (cytosol)
   Genes: OEPKEBMM_02068

93. nicotinamidase, EC 3.5.1.19
   H2O + nicotinamide -> nicotinate + ammonium  (cytosol)
   Genes: OEPKEBMM_01930

94. nicotinic acid mononucleotide pyrophosphorylase, EC 6.3.4.21
   ATP(4-) + H2O + nicotinate + 5-O-phosphonato-alpha-D-ribofuranosyl diphosphate(5-) -> ADP(3-) + nicotinate D-ribonucleotide(2-) + phosphate + diphosphate(3-)  (cytosol)
   Genes: OEPKEBMM_02784

95. thiazole phosphate synthesis
   ATP(4-) + L-cysteine zwitterion + 1-deoxy-D-xylulose 5-phosphate(2-) + L-tyrosine -> p-hydroxybenzyl alcohol + 4-methyl-5-(2-phosphonatooxyethyl)thiazole(2-) + L-alanine + adenosine 5'-monophosphate(2-) + CO2 + H2O + hydron + diphosphate(3-)  (cytosol)
   Genes: OEPKEBMM_00622

96. triphosphoribosyl-dephospho-CoA synthase, EC 2.4.2.52
   ATP(4-) + 3'-dephospho-CoA(2-) -> 2'-(5-triphosphoribosyl)-3'-dephospho-CoA(6-) + adenine  (cytosol)
   Genes: OEPKEBMM_03143

97. thiamine-phosphate kinase, EC 2.7.4.16
   ATP(4-) + thiamine(1+) monophosphate(2-) -> ADP(3-) + thiamine(1+) diphosphate(3-)  (cytosol)
   Genes: OEPKEBMM_03321

98. thiamin pyrophosphatase, EC 3.6.1, 3.6.1.-, 3.6.1.15
   H2O + thiamine(1+) diphosphate(3-) -> hydron + phosphate + thiamine(1+) monophosphate(2-)  (cytosol)
   Genes: OEPKEBMM_02583

99. riboflavin synthase, EC 2.5.1.9
   2 6,7-dimethyl-8-(1-D-ribityl)lumazine -> 5-amino-6-(D-ribitylamino)uracil + riboflavin  (cytosol)
   Genes: OEPKEBMM_02043

100. hydroxymethylpyrimidine kinase (ATP), EC 2.7.1.49
   4-amino-5-hydroxymethyl-2-methylpyrimidine + ATP(4-) -> 4-amino-2-methyl-5-phosphonatooxymethylpyrimidine(2-) + ADP(3-) + hydron  (cytosol)
   Genes: OEPKEBMM_01559 or OEPKEBMM_01256

101. phosphomethylpyrimidine kinase, EC 2.7.4.7
   4-amino-2-methyl-5-phosphonatooxymethylpyrimidine(2-) + ATP(4-) -> 4-amino-2-methyl-5-diphosphonatooxymethylpyrimidine(3-) + ADP(3-)  (cytosol)
   Genes: OEPKEBMM_01559

102. 2-Methyl-4-amino-5-hydroxymethylpyrimidine diphosphatase
   4-amino-2-methyl-5-diphosphonatooxymethylpyrimidine(3-) + H2O -> 4-amino-2-methyl-5-phosphonatooxymethylpyrimidine(2-) + hydron + phosphate  (cytosol)
   Genes: OEPKEBMM_03292 or OEPKEBMM_02583

103. isochorismate synthase, EC 5.4.4.2
   chorismate(2-) <-> isochorismate(2-)  (cytosol)
   Genes: OEPKEBMM_01398

104. isochorismatase, EC 3.3.2.1
   H2O + isochorismate(2-) -> 2,3-dihydroxy-2,3-dihydrobenzoate + pyruvate  (cytosol)
   Genes: OEPKEBMM_03162

105. glutamate-1-semialdehyde aminotransferase, EC 5.4.3.8
   (S)-4-amino-5-oxopentanoic acid <-> 5-aminolevulinic acid  (cytosol)
   Genes: OEPKEBMM_03614

106. porphobilinogen synthase, EC 4.2.1.24
   2 5-aminolevulinic acid -> 2 H2O + hydron + porphobilinogen(1-)  (cytosol)
   Genes: OEPKEBMM_03368

107. hydroxymethylbilane synthase, EC 2.5.1.61, 4.3.1.8
   H2O + 4 porphobilinogen(1-) -> preuroporphyrinogen(8-) + 4 ammonium  (cytosol)
   Genes: OEPKEBMM_04353

108. uroporphyrinogen-III synthase, EC 4.2.1.75
   preuroporphyrinogen(8-) -> H2O + uroporphyrinogen III(8-)  (cytosol)
   Genes: OEPKEBMM_04354

109. uroporphyrinogen methyltransferase, EC 2.1.1.107
   2 (S)-S-adenosyl-L-methionine + uroporphyrinogen III(8-) -> 2 S-adenosyl-L-homocysteine zwitterion + precorrin-2(7-) + hydron  (cytosol)
   Genes: OEPKEBMM_00377

110. 4-amino-4-deoxychorismate synthase, EC 2.6.1.85
   chorismate(2-) + L-glutamine -> 4-amino-4-deoxychorismate(1-) + L-glutamate(1-)  (cytosol)
   Genes: OEPKEBMM_01894 and OEPKEBMM_00385

111. 4-aminobenzoate synthase, EC 4.1.3.38
   4-amino-4-deoxychorismate(1-) -> 4-aminobenzoate + hydron + pyruvate  (cytosol)
   Genes: OEPKEBMM_02621 or OEPKEBMM_04113

112. dihydropteroate synthase, EC 2.5.1.15
   4-aminobenzoate + (2-amino-4-hydroxy-7,8-dihydropteridin-6-yl)methyl diphosphate(3-) -> 7,8-dihydropteroate + diphosphate(3-)  (cytosol)
   Genes: OEPKEBMM_00564

113. dihydrofolate synthase, EC 6.3.2.12, 6.3.2.17
   ATP(4-) + 7,8-dihydropteroate + L-glutamate(1-) -> ADP(3-) + dihydrofolate(2-) + hydron + phosphate  (cytosol)
   Genes: OEPKEBMM_01349

114. p-aminobenzoyl-glutamate hydrolase
   N-(4-aminobenzoyl)-L-glutamate + H2O <-> 4-aminobenzoate + L-glutamate(1-)  (cytosol)
   Genes: OEPKEBMM_02381 and OEPKEBMM_02380

115. gamma-glutamylcysteine synthetase, EC 6.3.2.2
   ATP(4-) + L-cysteine zwitterion + L-glutamate(1-) -> ADP(3-) + L-gamma-glutamyl-L-cysteinate(1-) + hydron + phosphate  (cytosol)
   Genes: OEPKEBMM_01019

116. glutathione synthetase, EC 6.3.2.3
   ATP(4-) + L-gamma-glutamyl-L-cysteinate(1-) + glycine -> ADP(3-) + glutathionate(1-) + hydron + phosphate  (cytosol)
   Genes: OEPKEBMM_00773

117. nicotinamide-nucleotide amidase, EC 3.5.1.42
   H2O + NMN(-) -> ammonium + nicotinate D-ribonucleotide(2-)  (cytosol)
   Genes: OEPKEBMM_01006

118. NAD synthase (nh3), EC 6.3.1.5, 6.3.5.1
   ATP(4-) + deamido-NAD(2-) + ammonium -> adenosine 5'-monophosphate(2-) + hydron + NAD(1-) + diphosphate(3-)  (cytosol)
   Genes: OEPKEBMM_01959

119. 1-Deoxy-D-xylulose kinase, EC 2.7.1
   ATP(4-) + 1-deoxy-D-xylulose -> ADP(3-) + 1-deoxy-D-xylulose 5-phosphate(2-) + hydron  (cytosol)
   Genes: OEPKEBMM_00142

120. 3-methyl-2-oxobutanoate hydroxymethyltransferase, EC 2.1.2.11
   3-methyl-2-oxobutanoate + H2O + (6R)-5,10-methylenetetrahydrofolate(2-) -> 2-dehydropantoate + (6S)-5,6,7,8-tetrahydrofolate(2-)  (cytosol)
   Genes: OEPKEBMM_03630

121. thiamine kinase, EC 2.7.1.89
   ATP(4-) + thiamine(1+) -> ADP(3-) + hydron + thiamine(1+) monophosphate(2-)  (cytosol)
   Genes: OEPKEBMM_02611

122. Chorismate pyruvate lyase, EC 4.1.3.40
   chorismate(2-) -> 4-hydroxybenzoate + pyruvate  (cytosol)
   Genes: OEPKEBMM_04113 or OEPKEBMM_02621

123. L-aspartate oxidase
   L-aspartate(1-) + ubiquinone-8 -> hydron + iminoaspartate + ubiquinol-8  (cytosol)
   Genes: OEPKEBMM_01100

124. quinolinate synthase, EC 2.5.1.72
   glycerone phosphate(2-) + iminoaspartate -> 2 H2O + phosphate + quinolinate(2-)  (cytosol)
   Genes: OEPKEBMM_03010

125. L-aspartate oxidase, EC 1.5.99
   L-aspartate(1-) + fumarate(2-) -> hydron + iminoaspartate + succinate(2-)  (cytosol)
   Genes: OEPKEBMM_01100

126. L-aspartate oxidase
   L-aspartate(1-) + menaquinone-8 -> hydron + iminoaspartate + menaquinol-8  (cytosol)
   Genes: OEPKEBMM_01100

127. L-aspartate oxidase, EC 1.4.3.16
   L-aspartate(1-) + dioxygen -> hydrogen peroxide + hydron + iminoaspartate  (cytosol)
   Genes: OEPKEBMM_01100

128. 2,3-dihydroxybenzoylserine hydrolase
   N-(2,3-dihydroxybenzoyl)-L-serinate + H2O -> 2,3-dihydroxybenzoate + L-serine  (cytosol)

129. NMN nucleosidase, EC 3.2.2.14
   H2O + NMN(-) -> hydron + nicotinamide + D-ribofuranose 5-phosphate(2-)  (cytosol)

130. adenosylmethionine-8-amino-7-oxononanoate transaminase, EC 2.6.1.62
   (8S)-8-amino-7-oxononanoic acid zwitterion + (S)-S-adenosyl-L-methionine <-> S-adenosyl-4-methylthio-2-oxobutanoate + (7R,8S)-7,8-diammoniononanoate  (cytosol)
   Genes: OEPKEBMM_02986

131. dethiobiotin synthase, EC 6.3.3.3
   ATP(4-) + CO2 + (7R,8S)-7,8-diammoniononanoate -> ADP(3-) + (4R,5S)-dethiobiotin(1-) + 3 hydron + phosphate  (cytosol)
   Genes: OEPKEBMM_02982

132. glutathione hydralase (periplasmic), EC 3.4.19, 3.4.19.13
   glutathionate(1-) + H2O -> L-cysteinylglycine zwitterion + L-glutamate(1-)  (periplasm)
   Genes: OEPKEBMM_00301

133. Malonyl-CoA methyltransferase
   (S)-S-adenosyl-L-methionine + malonyl-CoA(5-) -> S-adenosyl-L-homocysteine zwitterion + malonyl-CoA methyl ester(4-)  (cytosol)
   Genes: OEPKEBMM_02983

134. tyrosine lyase, EC 4.1.99.19
   (S)-S-adenosyl-L-methionine + NADPH(4-) + L-tyrosine -> p-cresol + 5'-deoxyadenosine + dehydroglycinate + hydron + L-methionine + NADP(3-)  (cytosol)
   Genes: OEPKEBMM_04166

135. carboxy-S-adenosyl-L-methionine synthase
   (S)-S-adenosyl-L-methionine + prephenate(2-) -> S-adenosyl-S-carboxymethyl-L-homocysteine dizwitterion + H2O + keto-phenylpyruvate  (cytosol)
   Genes: OEPKEBMM_01833

136. 4-Hydroxy-L-threonine kinase, EC 2.7.1
   4-hydroxy-L-threonine + ATP(4-) -> ADP(3-) + hydron + 4-(phosphonatooxy)-L-threonine(2-)  (cytosol)
   Genes: OEPKEBMM_03758

137. GTP cyclohydrolase II (25drapp), EC 3.5.4.25
   GTP(4-) + 3 H2O -> 2,5-diamino-6-(1-D-ribosylamino)pyrimidin-4(3H)-one 5'-phosphate(2-) + formate + 2 hydron + diphosphate(3-)  (cytosol)
   Genes: OEPKEBMM_02443

138. GTP diphosphokinase, EC 2.7.6.5
   ATP(4-) + GTP(4-) -> adenosine 5'-monophosphate(2-) + guanosine 3'-diphosphate 5'-triphosphate(7-) + hydron  (cytosol)
   Genes: OEPKEBMM_00922

139. guanosine 3'-diphosphate 5'-triphosphate 3'-diphosphatase, EC 3.1.7.2
   guanosine 3'-diphosphate 5'-triphosphate(7-) + H2O -> GTP(4-) + diphosphate(3-)  (cytosol)
   Genes: OEPKEBMM_00063

140. GTP cyclohydrolase I, EC 3.5.4.16
   GTP(4-) + H2O -> 7,8-dihydroneopterin 3'-triphosphate(4-) + formate + hydron  (cytosol)
   Genes: OEPKEBMM_01507

141. Dihydroneopterin triphosphate pyrophosphatase, EC 3.6.1.67
   7,8-dihydroneopterin 3'-triphosphate(4-) + H2O -> 7,8-dihydroneopterin 3'-phosphate(2-) + hydron + diphosphate(3-)  (cytosol)
   Genes: OEPKEBMM_01838 or OEPKEBMM_03664

142. dihydroneopterin triphosphate 2'-epimerase, EC 5.1.99.
   7,8-dihydroneopterin 3'-triphosphate(4-) <-> 7,8-dihydromonapterin 3-triphosphate(4-)  (cytosol)
   Genes: OEPKEBMM_01361

143. 6-carboxy-5,6,7,8-tetrahydropterin synthase, EC 4.1.2.50
   7,8-dihydroneopterin 3'-triphosphate(4-) + H2O -> acetaldehyde + 5,6,7,8-tetrahydropterin-6-carboxylate + hydron + triphosphate(4-)  (cytosol)
   Genes: OEPKEBMM_00940

144. guanosine-3',5'-bis(diphosphate) 3'-diphosphatase, EC 3.1.7.2
   H2O + guanosine 3',5'-bis(diphosphate)(6-) -> GDP(3-) + diphosphate(3-)  (cytosol)
   Genes: OEPKEBMM_00063

145. GDP diphosphokinase, EC 2.7.6.5
   ATP(4-) + GDP(3-) -> adenosine 5'-monophosphate(2-) + hydron + guanosine 3',5'-bis(diphosphate)(6-)  (cytosol)
   Genes: OEPKEBMM_00922 or OEPKEBMM_00063